One subsystem of LIHC (SysBioChalmers/EnzymeConstrained_humanModels), a genome-scale metabolic model of Homo sapiens: 15 reactions and 26 genes.

reaction | equation | compartment | EC | gene rule | PMID
HMR_7128 | ATP + H+ + selenate → adenylylselenate + PPi | cytosol | 2.7.7.4 | PAPSS1 or PAPSS2 | -
HMR_7129 | adenylylselenate + ATP → 3-phosphoadenylylselenate + ADP + H+ | cytosol | 2.7.1.25 | PAPSS1 or PAPSS2 | -
HMR_7130 | 3-phosphoadenylylselenate + NADPH → H+ + NADP+ + PAP + selenite | cytosol | - | - | -
HMR_7131 | 4 H+ + 3 NADPH + selenite ⇌ 3 H2O + 3 NADP+ + selenide | cytosol | 1.8.1.9 | TXNRD2 or TXNRD3 or TXNRD1 or ENSG00000283374 | -
HMR_7133 | alanine + H+ + pyridoxal-phosphate + selenide ⇌ pyridoxine-phosphate + selenocysteine | cytosol | 4.4.1.16 | SCLY | -
HMR_7134 | H2O + selenocystathionine ⇌ 2-oxobutyrate + H+ + NH3 + selenocysteine | cytosol | 4.4.1.1 | CTH | -
HMR_7137 | H2O + selenomethionine ⇌ 2-oxobutyrate + H+ + methaneselenol + NH3 | cytosol | 4.4.1.1 | CTH | -
HMR_7135 | H2O + selenocystathionine → selenohomocysteine + serine | cytosol | 4.2.1.22 | CBS | -
HMR_7136 | H2O + se-adenosyl-L-selenohomocysteine ⇌ adenosine + selenohomocysteine | cytosol | 3.3.1.1 | AHCY or AHCYL2 or AHCYL1 | -
HMR_7138 | H+ + NADPH + O2 + selenomethionine → H2O + NADP+ + selenomethionine-se-oxide | cytosol | 1.14.13.8 | FMO3 or FMO1 or FMO4 or FMO2 or FMO5 | 17173378, 15037206
HMR_7139 | ATP + H2O + selenomethionine ⇌ Pi + PPi + se-adenosylselenomethionine | cytosol | 2.5.1.6 | MAT2B or MAT1A or MAT2A | -
HMR_7647 | D-alanine + H2O + O2 → H+ + H2O2 + NH3 + pyruvate | peroxisome | 1.4.3.3 | DAO | -
HMR_8640 | DNA + se-adenosylselenomethionine → DNA-5-methylcytosine + H+ + se-adenosyl-L-selenohomocysteine | nucleus | 2.1.1.37 | (DNMT3B and DNMT1) or TRDMT1 or DNMT3A or DNMT3L | -
HMR_8689 | D-arginine + H2O + O2 → 5-guanidino-2-oxopentanoate + H+ + H2O2 + NH3 | peroxisome | 1.4.3.3 | DAO | -
HMR_8690 | D-ornithine + H2O + O2 → 5-amino-2-oxopentanoic acid + H+ + H2O2 + NH3 | peroxisome | 1.4.3.3 | DAO | -

Genes: PAPSS1, PAPSS2, TXNRD2, TXNRD3, TXNRD1, ENSG00000283374, SCLY, CTH, CBS, AHCY, AHCYL2, AHCYL1, FMO3, FMO1, FMO4, FMO2, FMO5, MAT2B, MAT1A, MAT2A, DAO, DNMT3B, DNMT1, TRDMT1, DNMT3A, DNMT3L

Subsystem: Metabolism of other amino acids